One subsystem of iJN678_Published (opencobra/cobratoolbox), a genome-scale metabolic model of Synechocystis sp. PCC 6803: 102 reactions and 16 genes.

reaction | equation | compartment | EC | gene rule | PMID
3-hydroxyacyl-[acyl-carrier-protein] dehydratase (n-C10 0) | (R)-3-Hydroxydecanoyl-[acyl-carrier protein] => H2O + trans-Dec-2-enoyl-[acyl-carrier protein] | cytosol | 4.2.1.60 | sll1605 | -
enoyl-[acyl-carrier-protein] reductase (NADPH) (n-C10 0) | H+ + trans-Dec-2-enoyl-[acyl-carrier protein] + NADPH => NADP+ + Decanoyl-ACP (n-C10_0ACP) | cytosol | 1.3.1.10 | slr1051 | -
3-oxoacyl-[acyl-carrier-protein] synthase (n-C12 0) | H+ + Malonyl-[acyl-carrier protein] + Decanoyl-ACP (n-C10_0ACP) => CO2 + 3-Oxododecanoyl-[acyl-carrier protein] + acyl carrier protein | cytosol | 2.3.1.41 | sll1069 or slr1332 | -
3-oxoacyl-[acyl-carrier-protein] reductase (n-C12 0) | H+ + NADPH + 3-Oxododecanoyl-[acyl-carrier protein] <=> (R)-3-Hydroxydodecanoyl-[acyl-carrier protein] + NADP+ | cytosol | 1.1.1.100 | slr0886 | -
3-hydroxyacyl-[acyl-carrier-protein] dehydratase (n-C12 0) | (R)-3-Hydroxydodecanoyl-[acyl-carrier protein] => H2O + trans-Dodec-2-enoyl-[acyl-carrier protein] | cytosol | 4.2.1.61 | sll1605 | -
enoyl-[acyl-carrier-protein] reductase (NADPH) (n-C12 0) | H+ + trans-Dodec-2-enoyl-[acyl-carrier protein] + NADPH => NADP+ + Dodecanoyl-ACP (n-C12_0ACP) | cytosol | 1.3.1.10 | slr1051 | -
3-oxoacyl-[acyl-carrier-protein] synthase (n-C14 0) | H+ + Malonyl-[acyl-carrier protein] + Dodecanoyl-ACP (n-C12_0ACP) => CO2 + 3-Oxotetradecanoyl-[acyl-carrier protein] + acyl carrier protein | cytosol | 2.3.1.41 | sll1069 or slr1332 | -
3-oxoacyl-[acyl-carrier-protein] reductase (n-C14 0) | H+ + NADPH + 3-Oxotetradecanoyl-[acyl-carrier protein] => (R)-3-Hydroxytetradecanoyl-[acyl-carrier protein] + NADP+ | cytosol | 1.1.1.100 | slr0886 | -
3-hydroxyacyl-[acyl-carrier-protein] dehydratase (n-C14 0) | (R)-3-Hydroxytetradecanoyl-[acyl-carrier protein] => H2O + trans-Tetradec-2-enoyl-[acyl-carrier protein] | cytosol | 4.2.1.61 | sll1605 | -
enoyl-[acyl-carrier-protein] reductase (NADPH) (n-C14 0) | H+ + trans-Tetradec-2-enoyl-[acyl-carrier protein] + NADPH => NADP+ + Myristoyl-ACP (n-C14_0ACP) | cytosol | 1.3.1.10 | slr1051 | -
3-oxoacyl-[acyl-carrier-protein] synthase (n-C16 0) | H+ + Malonyl-[acyl-carrier protein] + Myristoyl-ACP (n-C14_0ACP) => CO2 + 3-Oxohexadecanoyl-[acyl-carrier protein] + acyl carrier protein | cytosol | 2.3.1.41 | sll1069 or slr1332 | -
3-oxoacyl-[acyl-carrier-protein] reductase (n-C16 0) | H+ + NADPH + 3-Oxohexadecanoyl-[acyl-carrier protein] <=> R-3-hydroxypalmitoyl-[acyl-carrier protein] + NADP+ | cytosol | 1.1.1.100 | slr0886 | -
3-hydroxyacyl-[acyl-carrier-protein] dehydratase (n-C16 0) | R-3-hydroxypalmitoyl-[acyl-carrier protein] => H2O + trans-Hexadec-2-enoyl-[acyl-carrier protein] | cytosol | 4.2.1.61 | sll1605 | -
enoyl-[acyl-carrier-protein] reductase (NADPH) (n-C16 0) | H+ + trans-Hexadec-2-enoyl-[acyl-carrier protein] + NADPH => NADP+ + Palmitoyl-ACP (n-C16_0ACP) | cytosol | 1.3.1.10 | slr1051 | -
3-oxoacyl-[acyl-carrier-protein] synthase (n-C18 0) | H+ + Malonyl-[acyl-carrier protein] + Palmitoyl-ACP (n-C16_0ACP) => CO2 + 3-Oxooctadecanoyl-[acyl-carrier protein] + acyl carrier protein | cytosol | 2.3.1.41 | sll1069 or slr1332 | -
3-oxoacyl-[acyl-carrier-protein] reductase (n-C18 0) | H+ + NADPH + 3-Oxooctadecanoyl-[acyl-carrier protein] => (R)-3-Hydroxyoctadecanoyl-[acyl-carrier protein] + NADP+ | cytosol | 1.1.1.100 | slr0886 | -
3-hydroxyacyl-[acyl-carrier-protein] dehydratase (n-C18 0) | (R)-3-Hydroxyoctadecanoyl-[acyl-carrier protein] => H2O + trans-octadec-2-enoyl-[acyl-carrier protein] | cytosol | 4.2.1.61 | sll1605 | -
enoyl-[acyl-carrier-protein] reductase (NADPH) (n-C18 0) | H+ + trans-octadec-2-enoyl-[acyl-carrier protein] + NADPH => NADP+ + Octadecanoyl-ACP (n-C18_0ACP) | cytosol | 1.3.1.10 | slr1051 | -
1-octadecanoyl-sn-glycerol 3-phosphate O-acyltransferase (n-C18 0) | 1-octadecanoyl-sn-glycerol 3-phosphate + Octadecanoyl-ACP (n-C18_0ACP) => acyl carrier protein + 1,2-dioctadecanoyl-sn-glycerol 3-phosphate | cytosol | 2.3.1.51 | sll1848 | -
Acetyl-CoA ACP transacylase | acyl carrier protein + Acetyl-CoA <=> CoA + Acetyl-ACP | cytosol | 2.3.1.41 | sll1069 | -
beta-ketoacyl-ACP synthase | H+ + Malonyl-[acyl-carrier protein] + Acetyl-ACP => CO2 + Acetoacetyl-ACP + acyl carrier protein | cytosol | 2.3.1.41 | slr1511 | -
Malonyl-CoA-ACP transacylase | acyl carrier protein + Malonyl-CoA <=> Malonyl-[acyl-carrier protein] + CoA | cytosol | 2.3.1.39 | slr2023 | -
3-oxoacyl-[acyl-carrier-protein] synthase (n-C10 0) | H+ + Malonyl-[acyl-carrier protein] + Octanoyl-ACP (n-C8_0ACP) => CO2 + 3-Oxodecanoyl-[acyl-carrier protein] + acyl carrier protein | cytosol | 2.3.1.41 | sll1069 or slr1332 | -
3-oxoacyl-[acyl-carrier-protein] reductase (n-C10 0) | H+ + 3-Oxodecanoyl-[acyl-carrier protein] + NADPH <=> (R)-3-Hydroxydecanoyl-[acyl-carrier protein] + NADP+ | cytosol | 1.1.1.100 | slr0886 | -
3-oxoacyl-[acyl-carrier-protein] synthase (n-C12 1) | H+ + Malonyl-[acyl-carrier protein] + cis-dec-3-enoyl-[acyl-carrier protein] (n-C10_1) => CO2 + 3-oxo-cis-dodec-5-enoyl-[acyl-carrier protein] + acyl carrier protein | cytosol | 2.3.1.41 | sll1069 or slr1332 | -
3-oxoacyl-[acyl-carrier-protein] reductase (n-C12 1) | H+ + NADPH + 3-oxo-cis-dodec-5-enoyl-[acyl-carrier protein] => (R)-3-hydroxy-cis-dodec-5-enoyl-[acyl-carrier protein] + NADP+ | cytosol | 1.1.1.100 | slr0886 | -
3-hydroxyacyl-[acyl-carrier-protein] dehydratase (n-C12 1) | (R)-3-hydroxy-cis-dodec-5-enoyl-[acyl-carrier protein] => H2O + trans-3-cis-5-dodecenoyl-[acyl-carrier protein] | cytosol | 4.2.1.61 | sll1605 | -
enoyl-[acyl-carrier-protein] reductase (NADPH) (n-C12 1) | H+ + trans-3-cis-5-dodecenoyl-[acyl-carrier protein] + NADPH => NADP+ + cis-dodec-5-enoyl-[acyl-carrier protein] (n-C12_1) | cytosol | 1.3.1.10 | slr1051 | -
3-oxoacyl-[acyl-carrier-protein] synthase (n-C14 1) | H+ + Malonyl-[acyl-carrier protein] + cis-dodec-5-enoyl-[acyl-carrier protein] (n-C12_1) => CO2 + 3-oxo-cis-myristol-7-eoyl-[acyl-carrier protein] + acyl carrier protein | cytosol | 2.3.1.41 | sll1069 or slr1332 | -
3-oxoacyl-[acyl-carrier-protein] reductase (n-C14 1) | H+ + NADPH + 3-oxo-cis-myristol-7-eoyl-[acyl-carrier protein] => (R)-3-hydroxy-cis-myristol-7-eoyl-[acyl-carrier protein] + NADP+ | cytosol | 1.1.1.100 | slr0886 | -
3-hydroxyacyl-[acyl-carrier-protein] dehydratase (n-C14 1) | (R)-3-hydroxy-cis-myristol-7-eoyl-[acyl-carrier protein] => H2O + trans-3-cis-7-myristoleoyl-[acyl-carrier protein] | cytosol | 4.2.1.61 | sll1605 | -
enoyl-[acyl-carrier-protein] reductase (NADPH) (n-C14 1) | H+ + trans-3-cis-7-myristoleoyl-[acyl-carrier protein] + NADPH => NADP+ + cis-tetradec-7-enoyl-[acyl-carrier protein] (n-C14_1) | cytosol | 1.3.1.10 | slr1051 | -
3-oxoacyl-[acyl-carrier-protein] synthase (n-C16 1) | H+ + Malonyl-[acyl-carrier protein] + cis-tetradec-7-enoyl-[acyl-carrier protein] (n-C14_1) => CO2 + 3-oxo-cis-palm-9-eoyl-[acyl-carrier protein] + acyl carrier protein | cytosol | 2.3.1.41 | sll1069 or slr1332 | -
3-oxoacyl-[acyl-carrier-protein] reductase (n-C16 1) | H+ + NADPH + 3-oxo-cis-palm-9-eoyl-[acyl-carrier protein] => (R)-3-hydroxy-cis-palm-9-eoyl-[acyl-carrier protein] + NADP+ | cytosol | 1.1.1.100 | slr0886 | -
3-hydroxyacyl-[acyl-carrier-protein] dehydratase (n-C16 1) | (R)-3-hydroxy-cis-palm-9-eoyl-[acyl-carrier protein] => H2O + trans-3-cis-9-palmitoleoyl-[acyl-carrier protein] | cytosol | 4.2.1.61 | sll1605 | -
enoyl-[acyl-carrier-protein] reductase (NADPH) (n-C16 1) | H+ + trans-3-cis-9-palmitoleoyl-[acyl-carrier protein] + NADPH => NADP+ + cis-hexadec-9-enoyl-[acyl-carrier protein] (n-C16_1) | cytosol | 1.3.1.10 | slr1051 | -
3-oxoacyl-[acyl-carrier-protein] synthase (n-C18 1) | H+ + Malonyl-[acyl-carrier protein] + cis-hexadec-9-enoyl-[acyl-carrier protein] (n-C16_1) => CO2 + 3-oxo-cis-vacc-11-enoyl-[acyl-carrier protein] + acyl carrier protein | cytosol | 2.3.1.41 | sll1069 or slr1332 | -
3-oxoacyl-[acyl-carrier-protein] reductase (n-C18 1) | H+ + NADPH + 3-oxo-cis-vacc-11-enoyl-[acyl-carrier protein] => (R)-3-hydroxy-cis-vacc-11-enoyl-[acyl-carrier protein] + NADP+ | cytosol | 1.1.1.100 | slr0886 | -
3-hydroxyacyl-[acyl-carrier-protein] dehydratase (n-C18 1) | (R)-3-hydroxy-cis-vacc-11-enoyl-[acyl-carrier protein] => H2O + trans-3-cis-11-vacceoyl-[acyl-carrier protein] | cytosol | 4.2.1.61 | sll1605 | -
enoyl-[acyl-carrier-protein] reductase (NADPH) (n-C18 1) | H+ + trans-3-cis-11-vacceoyl-[acyl-carrier protein] + NADPH => NADP+ + cis-octadec-11-enoyl-[acyl-carrier protein] (n-C18_1) | cytosol | 1.3.1.10 | slr1051 | -
1-octadec-7-enoyl-sn-glycerol 3-phosphate O-acyltransferase (n-C18 1) | 1-octadec-11-enoyl-sn-glycerol 3-phosphate + cis-octadec-11-enoyl-[acyl-carrier protein] (n-C18_1) => acyl carrier protein + 1,2-dioctadec-11-enoyl-sn-glycerol 3-phosphate | cytosol | 2.3.1.51 | sll1848 | -
CDP-diacylglycerol synthetase (n-C18 1) | H+ + 1,2-dioctadec-11-enoyl-sn-glycerol 3-phosphate + CTP => Diphosphate + CDP-1,2-dioctadec-11-enoylglycerol | cytosol | 2.7.7.41 | slr1369 | -
Phosphatidylglycerol synthase (n-C18 1) | CDP-1,2-dioctadec-11-enoylglycerol + Glycerol 3-phosphate => H+ + CMP + Phosphatidylglycerophosphate (dioctadec-11-enoyl, n-C18_1) | cytosol | 2.7.8.5 | sll1522 | -
phosphatidylglycerol phosphate phosphatase (n-C18 1) | H2O + Phosphatidylglycerophosphate (dioctadec-11-enoyl, n-C18_1) => Phosphate + Phosphatidylglycerol (dioctadec-enoyl, n-C18_1) | cytosol | 3.1.3.27 | - | -
glycerol-3-phosphate acyltransferase (C18 1) | cis-octadec-11-enoyl-[acyl-carrier protein] (n-C18_1) + Glycerol 3-phosphate => acyl carrier protein + 1-octadec-11-enoyl-sn-glycerol 3-phosphate | cytosol | 2.3.1.15 | (sll1510) or (sll1973) | -
1-hexadec-7-enoyl-sn-glycerol 3-phosphate O-acyltransferase (n-C16 1) | cis-hexadec-9-enoyl-[acyl-carrier protein] (n-C16_1) + 1-hexadec-9-enoyl-sn-glycerol 3-phosphate => acyl carrier protein + 1,2-dihexadec-9-enoyl-sn-glycerol 3-phosphate | cytosol | 2.3.1.51 | sll1848 | -
CDP-diacylglycerol synthetase (n-C16 1) | H+ + 1,2-dihexadec-9-enoyl-sn-glycerol 3-phosphate + CTP => Diphosphate + CDP-1,2-dihexadec-9-enoylglycerol | cytosol | 2.7.7.41 | slr1369 | -
Phosphatidylglycerol synthase (n-C16 1) | CDP-1,2-dihexadec-9-enoylglycerol + Glycerol 3-phosphate => H+ + CMP + Phosphatidylglycerophosphate (dihexadec-9-enoyl, n-C16_1) | cytosol | 2.7.8.5 | sll1522 | -
phosphatidylglycerol phosphate phosphatase (n-C16 1) | H2O + Phosphatidylglycerophosphate (dihexadec-9-enoyl, n-C16_1) => Phosphate + Phosphatidylglycerol (dihexadec-9-enoyl, n-C16_1) | cytosol | 3.1.3.27 | - | -
glycerol-3-phosphate acyltransferase (C16 1) | cis-hexadec-9-enoyl-[acyl-carrier protein] (n-C16_1) + Glycerol 3-phosphate => acyl carrier protein + 1-hexadec-9-enoyl-sn-glycerol 3-phosphate | cytosol | 2.3.1.15 | (sll1510) or (sll1973) | -
3-oxoacyl-[acyl-carrier-protein] synthase (n-C6 0) | H+ + Malonyl-[acyl-carrier protein] + Butyryl-ACP (n-C4_0ACP) => CO2 + 3-Oxohexanoyl-[acyl-carrier protein] + acyl carrier protein | cytosol | 2.3.1.41 | sll1069 or slr1332 | -
3-oxoacyl-[acyl-carrier-protein] reductase (n-C6 0) | H+ + NADPH + 3-Oxohexanoyl-[acyl-carrier protein] <=> (R)-3-Hydroxyhexanoyl-[acyl-carrier protein] + NADP+ | cytosol | 1.1.1.100 | slr0886 | -
3-hydroxyacyl-[acyl-carrier-protein] dehydratase (n-C6 0) | (R)-3-Hydroxyhexanoyl-[acyl-carrier protein] => H2O + trans-Hex-2-enoyl-[acyl-carrier protein] | cytosol | 4.2.1.58 | sll1605 | -
enoyl-[acyl-carrier-protein] reductase (NADPH) (n-C6 0) | H+ + trans-Hex-2-enoyl-[acyl-carrier protein] + NADPH => NADP+ + Hexanoyl-ACP (n-C6_0ACP) | cytosol | 1.3.1.10 | slr1051 | -
3-oxoacyl-[acyl-carrier-protein] synthase (n-C8 0) | H+ + Malonyl-[acyl-carrier protein] + Hexanoyl-ACP (n-C6_0ACP) => CO2 + 3-Oxooctanoyl-[acyl-carrier protein] + acyl carrier protein | cytosol | 2.3.1.41 | sll1069 or slr1332 | -
3-oxoacyl-[acyl-carrier-protein] reductase (n-C8 0) | H+ + NADPH + 3-Oxooctanoyl-[acyl-carrier protein] <=> (R)-3-Hydroxyoctanoyl-[acyl-carrier protein] + NADP+ | cytosol | 1.1.1.100 | slr0886 | -
3-hydroxyacyl-[acyl-carrier-protein] dehydratase (n-C8 0) | (R)-3-Hydroxyoctanoyl-[acyl-carrier protein] => H2O + trans-Oct-2-enoyl-[acyl-carrier protein] | cytosol | 4.2.1.58 | sll1605 | -
enoyl-[acyl-carrier-protein] reductase (NADPH) (n-C8 0) | H+ + trans-Oct-2-enoyl-[acyl-carrier protein] + NADPH => NADP+ + Octanoyl-ACP (n-C8_0ACP) | cytosol | 1.3.1.10 | slr1051 | -
beta-ketoacyl-ACP synthase (2) | H+ + Malonyl-[acyl-carrier protein] + Acetyl-CoA => CO2 + Acetoacetyl-ACP + CoA | cytosol | 2.3.1.41 | sll1069 or slr1332 | -
3-oxoacyl-[acyl-carrier-protein] reductase (n-C4 0) | H+ + NADPH + Acetoacetyl-ACP <=> (3R)-3-Hydroxyacyl-[acyl-carrier protein] + NADP+ | cytosol | 1.1.1.100 | slr0886 | -
3-hydroxyacyl-[acyl-carrier-protein] dehydratase (n-C4 0) | (3R)-3-Hydroxyacyl-[acyl-carrier protein] => H2O + But-2-enoyl-[acyl-carrier protein] | cytosol | 4.2.1.58 | sll1605 | -
enoyl-[acyl-carrier-protein] reductase (NADPH) (n-C4 0) | H+ + But-2-enoyl-[acyl-carrier protein] + NADPH => NADP+ + Butyryl-ACP (n-C4_0ACP) | cytosol | 1.3.1.10 | slr1051 | -
CDP-diacylglycerol synthetase (n-C18 0) | H+ + 1,2-dioctadecanoyl-sn-glycerol 3-phosphate + CTP => Diphosphate + CDP-1,2-dioctadecanoylglycerol | cytosol | 2.7.7.41 | slr1369 | -
Phosphatidylglycerol synthase (n-C18 0) | CDP-1,2-dioctadecanoylglycerol + Glycerol 3-phosphate => H+ + CMP + Phosphatidylglycerophosphate (dioctadecanoyl, n-C18_0) | cytosol | 2.7.8.5 | sll1522 | -
phosphatidylglycerol phosphate phosphatase (n-C18 0) | H2O + Phosphatidylglycerophosphate (dioctadecanoyl, n-C18_0) => Phosphate + Phosphatidylglycerol (dioctadecanoyl, n-C18_0) | cytosol | 3.1.3.27 | - | -
stearoyl-CoA desaturase (delta-9 desaturase) | 2 H+ + O2 + Octadecanoyl-ACP (n-C18_0ACP) + 2 Reduced ferredoxin => 2 H2O + cis-octadec-9-enoyl-[acyl-carrier protein] (n-C18_1) + 2 Oxidized ferredoxin | cytosol | 1.14.19.1 | sll0541 | -
1-octadec-enoyl-sn-glycerol 3-phosphate O-acyltransferase (n-C18 1) | 1-octadec-9-enoyl-sn-glycerol 3-phosphate + cis-octadec-9-enoyl-[acyl-carrier protein] (n-C18_1) => acyl carrier protein + 1,2-dioctadec-9-enoyl-sn-glycerol 3-phosphate | cytosol | 2.3.1.51 | sll1848 | -
CDP-diacylglycerol synthetase (n-C18 1) | H+ + 1,2-dioctadec-9-enoyl-sn-glycerol 3-phosphate + CTP => Diphosphate + CDP-1,2-dioctadec-9-enoylglycerol | cytosol | 2.7.7.41 | slr1369 | -
Phosphatidylglycerol synthase (n-C18 1) | CDP-1,2-dioctadec-9-enoylglycerol + Glycerol 3-phosphate => H+ + CMP + Phosphatidylglycerophosphate (dioctadec-9-enoyl, n-C18_1) | cytosol | 2.7.8.5 | sll1522 | -
phosphatidylglycerol phosphate phosphatase (n-C18 1) | H2O + Phosphatidylglycerophosphate (dioctadec-9-enoyl, n-C18_1) => Phosphate + Phosphatidylglycerol (dioctadec-9-enoyl, n-C18_1) | cytosol | 3.1.3.27 | - | -
stearoyl-CoA desaturase (delta-12 desaturase) | 2 H+ + O2 + cis-octadec-9-enoyl-[acyl-carrier protein] (n-C18_1) + 2 Reduced ferredoxin => 2 H2O + linoleoyl-ACP (n-C18_2ACP) + 2 Oxidized ferredoxin | cytosol | 1.14.19.1 | slr1350 | -
1-octadec-enoyl-sn-glycerol 3-phosphate O-acyltransferase (n-C18 2) | 1-octadec-9-12-dienoyl-sn-glycerol 3-phosphate + linoleoyl-ACP (n-C18_2ACP) => acyl carrier protein + 1,2-dioctadec-9-12-dienoyl-sn-glycerol 3-phosphate | cytosol | 2.3.1.51 | sll1848 | -
CDP-diacylglycerol synthetase (n-C18 2) | H+ + 1,2-dioctadec-9-12-dienoyl-sn-glycerol 3-phosphate + CTP => Diphosphate + CDP-1,2-dioctadec-9-12-dienoylglycerol | cytosol | 2.7.7.41 | slr1369 | -
Phosphatidylglycerol synthase (n-C18 2) | CDP-1,2-dioctadec-9-12-dienoylglycerol + Glycerol 3-phosphate => H+ + CMP + Phosphatidylglycerophosphate (dioctadec-9-12-dienoyl, n-C18_2) | cytosol | 2.7.8.5 | sll1522 | -
phosphatidylglycerol phosphate phosphatase (n-C18 2) | H2O + Phosphatidylglycerophosphate (dioctadec-9-12-dienoyl, n-C18_2) => Phosphate + Phosphatidylglycerol (dioctadec-9-12-dienoyl, n-C18_2) | cytosol | 3.1.3.27 | - | -
1-octadec-enoyl-sn-glycerol 3-phosphate O-acyltransferase (n-C18 3) | linoleoyl-ACP (n-C18_2ACP) + 1-octadec-9-12-15-trienoyl-sn-glycerol 3-phosphate => acyl carrier protein + 1,2-dioctadec-9-12-15-trienoyl-sn-glycerol 3-phosphate | cytosol | 2.3.1.51 | sll1848 | -
CDP-diacylglycerol synthetase (n-C18 3) | H+ + 1,2-dioctadec-9-12-15-trienoyl-sn-glycerol 3-phosphate + CTP => Diphosphate + CDP-1,2-dioctadec-9-12-15-trienoylglycerol | cytosol | 2.7.7.41 | slr1369 | -
Phosphatidylglycerol synthase (n-C18 3) | CDP-1,2-dioctadec-9-12-15-trienoylglycerol + Glycerol 3-phosphate => H+ + CMP + Phosphatidylglycerophosphate (dioctadec-9-12-15-trienoyl, n-C18_3) | cytosol | 2.7.8.5 | sll1522 | -
phosphatidylglycerol phosphate phosphatase (n-C18 3) | H2O + Phosphatidylglycerophosphate (dioctadec-9-12-15-trienoyl, n-C18_3) => Phosphate + Phosphatidylglycerol (dioctadec-9-12-15-trienoyl, n-C18_3) | cytosol | 3.1.3.27 | - | -
stearoyl-CoA desaturase (delta-15 desaturase) | 2 H+ + O2 + linoleoyl-ACP (n-C18_2ACP) + 2 Reduced ferredoxin => 2 H2O + 2 Oxidized ferredoxin + A-lineloyl-ACP (n-C18_3ACP) | cytosol | 1.14.19.1 | sll1441 | -
stearoyl-CoA desaturase (delta-6 desaturase) | 2 H+ + O2 + 2 Reduced ferredoxin + A-lineloyl-ACP (n-C18_3ACP) => 2 H2O + OctadecatetraenoilACP + 2 Oxidized ferredoxin | cytosol | 1.14.19.1 | sll0262 | -
1-octadec-enoyl-sn-glycerol 3-phosphate O-acyltransferase (n-C18 4) | 1-octadec-6-9-12-15-tetraenoyl-sn-glycerol 3-phosphate + OctadecatetraenoilACP => acyl carrier protein + 1,2-dioctadec-6-9-12-15-tetraenoyl-sn-glycerol 3-phosphate | cytosol | 2.3.1.51 | sll1848 | -
CDP-diacylglycerol synthetase (n-C18 4) | H+ + 1,2-dioctadec-6-9-12-15-tetraenoyl-sn-glycerol 3-phosphate + CTP => Diphosphate + CDP-1,2-dioctadec-6-9-12-15-tetraenoylglycerol | cytosol | 2.7.7.41 | slr1369 | -
Phosphatidylglycerol synthase (n-C18 4) | CDP-1,2-dioctadec-6-9-12-15-tetraenoylglycerol + Glycerol 3-phosphate => H+ + CMP + Phosphatidylglycerophosphate (dioctadec-6-9-12-15-tetraenoyl, n-C18_4) | cytosol | 2.7.8.5 | sll1522 | -
phosphatidylglycerol phosphate phosphatase (n-C18 4) | H2O + Phosphatidylglycerophosphate (dioctadec-6-9-12-15-tetraenoyl, n-C18_4) => Phosphate + Phosphatidylglycerol (dioctadec-6-9-12-15-tetraenoyl, n-C18_4) | cytosol | 3.1.3.27 | - | -
glycerol-3-phosphate acyltransferase (C18 3) | OctadecatetraenoilACP + Glycerol 3-phosphate => acyl carrier protein + 1-octadec-6-9-12-15-tetraenoyl-sn-glycerol 3-phosphate | cytosol | 2.3.1.15 | (sll1510) or (sll1973) | -
glycerol-3-phosphate acyltransferase (C18 3) | A-lineloyl-ACP (n-C18_3ACP) + Glycerol 3-phosphate => acyl carrier protein + 1-octadec-9-12-15-trienoyl-sn-glycerol 3-phosphate | cytosol | 2.3.1.15 | (sll1510) or (sll1973) | -
stearoyl-CoA desaturase (delta-6 desaturase) | 2 H+ + O2 + linoleoyl-ACP (n-C18_2ACP) + 2 Reduced ferredoxin => 2 H2O + G-linolenoilACP + 2 Oxidized ferredoxin | cytosol | 1.14.19.1 | sll0262 | -
1-octadec-enoyl-sn-glycerol 3-phosphate O-acyltransferase (n-C18 3) | 1-octadec-6-9-12trienoyl-sn-glycerol 3-phosphate + G-linolenoilACP => acyl carrier protein + 1,2-dioctadec-6-9-12-trienoyl-sn-glycerol 3-phosphate | cytosol | 2.3.1.51 | sll1848 | -
CDP-diacylglycerol synthetase (n-C18 3) | H+ + 1,2-dioctadec-6-9-12-trienoyl-sn-glycerol 3-phosphate + CTP => Diphosphate + CDP-1,2-dioctadec-6-9-12-trienoylglycerol | cytosol | 2.7.7.41 | slr1369 | -
Phosphatidylglycerol synthase (n-C18 3) | CDP-1,2-dioctadec-6-9-12-trienoylglycerol + Glycerol 3-phosphate => H+ + CMP + Phosphatidylglycerophosphate (dioctadec-6-9-12-trienoyl, n-C18_3) | cytosol | 2.7.8.5 | sll1522 | -
phosphatidylglycerol phosphate phosphatase (n-C18 3) | H2O + Phosphatidylglycerophosphate (dioctadec-6-9-12-trienoyl, n-C18_3) => Phosphate + Phosphatidylglycerol (dioctadec-6-9-12-trienoyl, n-C18_3) | cytosol | 3.1.3.27 | - | -
glycerol-3-phosphate acyltransferase (C18 4) | G-linolenoilACP + Glycerol 3-phosphate => acyl carrier protein + 1-octadec-6-9-12trienoyl-sn-glycerol 3-phosphate | cytosol | 2.3.1.15 | (sll1510) or (sll1973) | -
glycerol-3-phosphate acyltransferase (C18 2) | linoleoyl-ACP (n-C18_2ACP) + Glycerol 3-phosphate => acyl carrier protein + 1-octadec-9-12-dienoyl-sn-glycerol 3-phosphate | cytosol | 2.3.1.15 | (sll1510) or (sll1973) | -
glycerol-3-phosphate acyltransferase (C18 1) | cis-octadec-9-enoyl-[acyl-carrier protein] (n-C18_1) + Glycerol 3-phosphate => acyl carrier protein + 1-octadec-9-enoyl-sn-glycerol 3-phosphate | cytosol | 2.3.1.15 | (sll1510) or (sll1973) | -
glycerol-3-phosphate acyltransferase (C18 0) | Octadecanoyl-ACP (n-C18_0ACP) + Glycerol 3-phosphate => acyl carrier protein + 1-octadecanoyl-sn-glycerol 3-phosphate | cytosol | 2.3.1.15 | (sll1510) or (sll1973) | -
1-hexadecanoyl-sn-glycerol 3-phosphate O-acyltransferase (n-C16 0) | Palmitoyl-ACP (n-C16_0ACP) + 1-hexadecanoyl-sn-glycerol 3-phosphate => acyl carrier protein + 1,2-dihexadecanoyl-sn-glycerol 3-phosphate | cytosol | 2.3.1.51 | sll1848 | -
CDP-diacylglycerol synthetase (n-C16 0) | H+ + 1,2-dihexadecanoyl-sn-glycerol 3-phosphate + CTP => Diphosphate + CDP-1,2-dihexadecanoylglycerol | cytosol | 2.7.7.41 | slr1369 | -
Phosphatidylglycerol synthase (n-C16 0) | CDP-1,2-dihexadecanoylglycerol + Glycerol 3-phosphate => H+ + CMP + Phosphatidylglycerophosphate (dihexadecanoyl, n-C16_0) | cytosol | 2.7.8.5 | sll1522 | -
phosphatidylglycerol phosphate phosphatase (n-C16 0) | H2O + Phosphatidylglycerophosphate (dihexadecanoyl, n-C16_0) => Phosphate + Phosphatidylglycerol (dihexadecanoyl, n-C16_0) | cytosol | 3.1.3.27 | - | -
glycerol-3-phosphate acyltransferase (C16 0) | Palmitoyl-ACP (n-C16_0ACP) + Glycerol 3-phosphate => acyl carrier protein + 1-hexadecanoyl-sn-glycerol 3-phosphate | cytosol | 2.3.1.15 | (sll1510) or (sll1973) | -
trans-2-decenoyl-ACP isomerase | trans-Dec-2-enoyl-[acyl-carrier protein] <=> cis-dec-3-enoyl-[acyl-carrier protein] (n-C10_1) | cytosol | - | - | -

Subsystem: Fatty acid biosynthesis